One subsystem of Lactobacillus coryniformis subsp. coryniformis CECT 5711 (Tjmoutinho/Lactobacillus), a genome-scale metabolic model of Loigolactobacillus coryniformis subsp. coryniformis CECT 5711: 3 reactions and 3 genes.
The model file names no subsystems; reactions are grouped by the subsystem or pathway that their identifiers have in BiGG, VMH, KEGG or MetaCyc, so a group may be only a fragment of its pathway.

reaction | equation | compartment | EC | gene rule | PMID
ATP:riboflavin 5'-phosphotransferase | ATP + Riboflavin <-> ADP + FMN + H+ | cytosol | 2.7.1.26 | (1185325_._3_._peg_._172 or 1185325_._3_._peg_._2198) and (1185325_._3_._peg_._172 or 1185325_._3_._peg_._2198) | -
ATP:FMN adenylyltransferase | ATP + FMN -> PPi + FAD | cytosol | 2.7.7.2 | (1185325_._3_._peg_._172 or 1185325_._3_._peg_._2198) and (1185325_._3_._peg_._172 or 1185325_._3_._peg_._2198) | -
2,5-Diamino-6-hydroxy-4-(5-phosphoribosylamino)-pyrimidine 2-aminohydrolase | H2O + H+ + 2,5-Diamino-6-(5'-phosphoribosylamino)-4-pyrimidineone -> NH3 + 5-Amino-6--5-phosphoribosylaminouracil | cytosol | 3.5.4.26 | 1185325_._3_._peg_._1385 | -

Genes: 1185325_._3_._peg_._172, 1185325_._3_._peg_._2198, 1185325_._3_._peg_._1385

Subsystem: Riboflavin metabolism